One subsystem of iPAE1146 (sybirg/S12_gem), a genome-scale metabolic model of Pseudomonas aeruginosa PAO1: 5 reactions and 1 gene.

- H+ + L-Lysine → CO2 + Cadaverine in the cytoplasm. lysine decarboxylase (EC 4.1.1.18), encoded by ldcA [PA1818].
- O2 + Cadaverine → H+ + H2O2 + NH3 + Piperideine in the cytoplasm. Diamine oxidase, no gene assigned.
- 2-Oxoglutarate + delta-aminovalerate ⇌ 2 H+ + L-Glutamate + 5-Oxopentanoate in the cytoplasm. delta-aminovalerate aminotransferase (EC 2.6.1.48), no gene assigned.
- NAD + H2O + 5-Oxopentanoate → NADH + 2 H+ + Glutarate in the cytoplasm. glutarate-semialdehyde dehydrogenase (EC 1.2.1.20), no gene assigned.
- CoA + ATP + Glutarate ⇌ Phosphate + ADP + Glutaryl-CoA in the cytoplasm. glutaryl-coa synthetase (EC 6.2.1.6), no gene assigned.

Subsystem: Lysine degradation